Glutamate metabolism in Escherichia coli KTE85
Subsystem of AGORA2 Escherichia coli KTE85, a genome-scale metabolic model of Escherichia coli KTE85, version 2.01. It holds 12 reactions and 22 genes.

1. D-Glutamate hydro-lyase (cyclizing)
   D-Glutamate <=> 5-Oxo-D-proline + H2O  (cytosol)
   Genes: WGO_RS09460

2. glutamate racemase, EC 5.1.1.3
   D-Glutamate <=> L-glutamate  (cytosol)
   Genes: 1169364.3.4323.peg

3. 4-aminobutyrate transaminase, EC 2.6.1.19
   4-Aminobutanoate + 2-Oxoglutarate <=> L-glutamate + Succinic semialdehyde  (cytosol)
   Genes: WGO_RS09340

4. L-Alanine Transaminase, EC 2.6.1.2
   2-Oxoglutarate + L-alanine <=> L-glutamate + Pyruvate  (cytosol)
   Genes: 1169364.3.2433.peg

5. ATP:L-glutamate 1-phosphotransferase
   ATP + L-glutamate + H+ <=> ADP + L-Glutamyl 1-phosphate  (cytosol)
   Genes: WP_000111269.1 or WGO_RS07990

6. Glutamine Synthetase, EC 6.3.1.2
   ATP + L-glutamate + Ammonium => ADP + L-glutamine + H+ + phosphate  (cytosol)
   Genes: 1169364.3.4164_18.peg

7. glutaminase, EC 1.4.1.13, 1.4.7.1, 3.5.1.2, 3.5.1.38, 4.3.3.6, 6.3.4.2, 6.3.5.2, 6.3.5.4, 6.3.5.5
   L-glutamine + H2O => L-glutamate + Ammonium  (cytosol)
   Genes: 1169364.3.1586.peg or 1169364.3.492.peg

8. Glutamate Decarboxylase, EC 4.1.1.15
   L-glutamate + H+ => 4-Aminobutanoate + CO2  (cytosol)
   Genes: WGO_RS04830 or (WP_000671169.1 or WP_001540470.1 or WP_001295380.1 or WGO_RS25210)

9. L-Glutamate:NADP+ oxidoreductase (transaminating), EC 1.4.1.13
   2 L-glutamate + NADP+ <=> 2-Oxoglutarate + L-glutamine + H+ + NADPH  (cytosol)
   Genes: (WGO_RS06325 or WGO_RS09400) and WGO_RS06330

10. glutamate synthase (NADH2), EC 1.4.1.13
   2-Oxoglutarate + L-glutamine + H+ + NADH => 2 L-glutamate + NAD+  (cytosol)
   Genes: 1169364.3.2638_2.peg or 1169364.3.2790_2.peg or 1169364.3.3452_1.peg or 1169364.3.3453_2.peg

11. 1-pyrroline-5-carboxylate dehydrogenase, EC 1.5.1.12
   1-Pyrroline-5-carboxylate + 2 H2O + NAD+ => L-glutamate + H+ + NADH  (cytosol)
   Genes: WGO_RS19130

12. 1-pyrroline-5-carboxylate dehydrogenase, EC 1.5.1.12
   L-Glutamate 5-semialdehyde + H2O + NAD+ => L-glutamate + 2 H+ + NADH  (cytosol)
   Genes: WGO_RS19130

Genes: WGO_RS09340, 1169364.3.2433.peg, WP_000111269.1, WGO_RS07990, 1169364.3.4164_18.peg, WGO_RS04830, WP_000671169.1, WP_001540470.1, WP_001295380.1, WGO_RS25210, WGO_RS09460, 1169364.3.1586.peg, 1169364.3.492.peg, WGO_RS06325, WGO_RS09400, WGO_RS06330, 1169364.3.4323.peg, 1169364.3.2638_2.peg, 1169364.3.2790_2.peg, 1169364.3.3452_1.peg, 1169364.3.3453_2.peg, WGO_RS19130